KBase model GCF_000260965.1: D-Alanine metabolism
Organism: Methylophaga frappieri
3 reactions and 2 genes.
The model file names no subsystems; reactions are grouped by the subsystem or pathway that their identifiers have in BiGG, VMH, KEGG or MetaCyc, so a group may be only a fragment of its pathway.

reaction | equation | compartment | EC | gene rule | PMID
rxn00283_c0: alanine racemase | L-Alanine <=> D-Alanine | cytosol | 5.1.1.1 | Q7C_RS04305 | -
rxn00849_c0: D-Alanine:2-oxoglutarate aminotransferase | 2-Oxoglutarate + D-Alanine <=> Pyruvate + D-Glutamate | cytosol | 2.6.1.21 | Q7C_RS05580 | -
rxn00851_c0: D-AlanineD-Alanine ligase (ADP-forming) | ATP + 2 D-Alanine => ADP + Phosphate + H+ + Ala-Ala | cytosol | 6.3.2.4 | - | -

Genes: Q7C_RS05580, Q7C_RS04305